Exopolysaccharide biosynthesis - Mycobacterium canettii CIPT 140070008
KEGG pathway mcv00543
Organism: Mycobacterium canettii CIPT 140070008 (Prokaryotes > Bacteria > Actinomycetota > Mycobacterium)
Genes are placed on KEGG's reference pathway by orthology. The organism may not use every step.
Class: Metabolism > Glycan biosynthesis and metabolism

Extracellular polysaccharides or exopolysaccharides (EPS) are diverse macromolecules synthesized by microorganisms and secreted into the surrounding environment. Major parts of biofilms for bacterial communities are formed by exopolysaccharides, such as colonic acid, alginate, Psl polysaccharide, poly-N-acetyl-glucosamine and vibrio polysaccharide. Other examples of EPSs include amylovoran and stewartan in plant-pathogenic bacteria, as well as industrially used xanthan.

## Genes
  rfe (BN43_30390): Putative undecapaprenyl-phosphate alpha-N-acetylglucosaminyltransferase Rfe (UDP-GlcNac transferase) [K02851; EC 2.7.8.33, 2.7.8.35]
  cysE (BN43_31596): Putative serine acetyltransferase CysE (SAT) [K00640; EC 2.3.1.30]
